EMBL GEMs Stomatobaculum longum ACC2: Cell Envelope Biosynthesis
Organism: Stomatobaculum longum ACC2
96 reactions and 32 genes.
The model file names no subsystems; reactions are grouped by the subsystem or pathway that their identifiers have in BiGG, VMH, KEGG or MetaCyc, so a group may be only a fragment of its pathway.

reaction | equation | compartment | EC | gene rule | PMID
3OAR40: 3-oxoacyl-[acyl-carrier-protein] reductase (n-C4:0) | Acetoacetyl-ACP + H+ + NADPH ⇌ (3R)-3-Hydroxyacyl-[acyl-carrier protein] + NADP+ | cytosol | 1.1.1.100 | ymfI [WP_009532226_1] or fabG [WP_009533603_1] | -
3HAD40: 3-hydroxyacyl-[acyl-carrier-protein] dehydratase (n-C4:0) | (3R)-3-Hydroxyacyl-[acyl-carrier protein] → But-2-enoyl-[acyl-carrier protein] + H2O | cytosol | 4.2.1.58 | fabZ [WP_009533605_1] | -
EAR40x: Enoyl-[acyl-carrier-protein] reductase (NADH) (n-C4:0) | But-2-enoyl-[acyl-carrier protein] + H+ + NADH → Butyryl-ACP (n-C4:0ACP) + NAD+ | cytosol | 2.3.1.- | fabK [WP_009533601_1] | -
3OAS60: 3-oxoacyl-[acyl-carrier-protein] synthase (n-C6:0) | Butyryl-ACP (n-C4:0ACP) + H+ + Malonyl-[acyl-carrier protein] → 3-Oxohexanoyl-[acyl-carrier protein] + Acyl carrier protein + CO2 | cytosol | 2.3.1.86 | HMPREF9623_RS07035 [WP_009533203_1] or HMPREF9623_RS09135 [WP_009533599_1] or fabF [WP_009533604_1] | -
3OAR60: 3-oxoacyl-[acyl-carrier-protein] reductase (n-C6:0) | 3-Oxohexanoyl-[acyl-carrier protein] + H+ + NADPH ⇌ (R)-3-Hydroxyhexanoyl-[acyl-carrier protein] + NADP+ | cytosol | 2.3.1.86 | ymfI [WP_009532226_1] or fabG [WP_009533603_1] | -
3HAD60: 3-hydroxyacyl-[acyl-carrier-protein] dehydratase (n-C6:0) | (R)-3-Hydroxyhexanoyl-[acyl-carrier protein] → H2O + Trans-Hex-2-enoyl-[acyl-carrier protein] | cytosol | 4.2.1.59 | fabZ [WP_009533605_1] | -
EAR60x: Enoyl-[acyl-carrier-protein] reductase (NADH) (n-C6:0) | H+ + NADH + Trans-Hex-2-enoyl-[acyl-carrier protein] → Hexanoyl-ACP (n-C6:0ACP) + NAD+ | cytosol | 2.3.1.- | fabK [WP_009533601_1] | -
3OAS80: 3-oxoacyl-[acyl-carrier-protein] synthase (n-C8:0) | H+ + Hexanoyl-ACP (n-C6:0ACP) + Malonyl-[acyl-carrier protein] → 3-Oxooctanoyl-[acyl-carrier protein] + Acyl carrier protein + CO2 | cytosol | 2.3.1.86 | HMPREF9623_RS07035 [WP_009533203_1] or HMPREF9623_RS09135 [WP_009533599_1] or fabF [WP_009533604_1] | -
3OAR80: 3-oxoacyl-[acyl-carrier-protein] reductase (n-C8:0) | 3-Oxooctanoyl-[acyl-carrier protein] + H+ + NADPH ⇌ (R)-3-Hydroxyoctanoyl-[acyl-carrier protein] + NADP+ | cytosol | 2.3.1.86 | ymfI [WP_009532226_1] or fabG [WP_009533603_1] | -
3HAD80: 3-hydroxyacyl-[acyl-carrier-protein] dehydratase (n-C8:0) | (R)-3-Hydroxyoctanoyl-[acyl-carrier protein] → H2O + Trans-Oct-2-enoyl-[acyl-carrier protein] | cytosol | 4.2.1.59 | fabZ [WP_009533605_1] | -
EAR80x: Enoyl-[acyl-carrier-protein] reductase (NADH) (n-C8:0) | H+ + NADH + Trans-Oct-2-enoyl-[acyl-carrier protein] → NAD+ + Octanoyl-ACP (n-C8:0ACP) | cytosol | 2.3.1.- | fabK [WP_009533601_1] | -
3OAS100: 3-oxoacyl-[acyl-carrier-protein] synthase (n-C10:0) | H+ + Malonyl-[acyl-carrier protein] + Octanoyl-ACP (n-C8:0ACP) → 3-Oxodecanoyl-[acyl-carrier protein] + Acyl carrier protein + CO2 | cytosol | 2.3.1.86 | HMPREF9623_RS07035 [WP_009533203_1] or HMPREF9623_RS09135 [WP_009533599_1] or fabF [WP_009533604_1] | -
3OAR100: 3-oxoacyl-[acyl-carrier-protein] reductase (n-C10:0) | 3-Oxodecanoyl-[acyl-carrier protein] + H+ + NADPH ⇌ (R)-3-Hydroxydecanoyl-[acyl-carrier protein] + NADP+ | cytosol | 2.3.1.86 | ymfI [WP_009532226_1] or fabG [WP_009533603_1] | -
3HAD100: 3-hydroxyacyl-[acyl-carrier-protein] dehydratase (n-C10:0) | (R)-3-Hydroxydecanoyl-[acyl-carrier protein] → H2O + Trans-Dec-2-enoyl-[acyl-carrier protein] | cytosol | 4.2.1.59 | fabZ [WP_009533605_1] | -
EAR100x: Enoyl-[acyl-carrier-protein] reductase (NADH) (n-C10:0) | H+ + NADH + Trans-Dec-2-enoyl-[acyl-carrier protein] → Decanoyl-ACP (n-C10:0ACP) + NAD+ | cytosol | 2.3.1.- | fabK [WP_009533601_1] | -
3OAS120: 3-oxoacyl-[acyl-carrier-protein] synthase (n-C12:0) | Decanoyl-ACP (n-C10:0ACP) + H+ + Malonyl-[acyl-carrier protein] → 3-Oxododecanoyl-[acyl-carrier protein] + Acyl carrier protein + CO2 | cytosol | 2.3.1.86 | HMPREF9623_RS07035 [WP_009533203_1] or HMPREF9623_RS09135 [WP_009533599_1] or fabF [WP_009533604_1] | -
3OAR120: 3-oxoacyl-[acyl-carrier-protein] reductase (n-C12:0) | 3-Oxododecanoyl-[acyl-carrier protein] + H+ + NADPH ⇌ (R)-3-Hydroxydodecanoyl-[acyl-carrier protein] + NADP+ | cytosol | 2.3.1.86 | ymfI [WP_009532226_1] or fabG [WP_009533603_1] | -
3HAD120: 3-hydroxyacyl-[acyl-carrier-protein] dehydratase (n-C12:0) | (R)-3-Hydroxydodecanoyl-[acyl-carrier protein] → H2O + Trans-Dodec-2-enoyl-[acyl-carrier protein] | cytosol | 4.2.1.59 | fabZ [WP_009533605_1] | -
EAR120x: Enoyl-[acyl-carrier-protein] reductase (NADH) (n-C12:0) | H+ + NADH + Trans-Dodec-2-enoyl-[acyl-carrier protein] → Dodecanoyl-ACP (n-C12:0ACP) + NAD+ | cytosol | 2.3.1.- | fabK [WP_009533601_1] | -
3OAS140: 3-oxoacyl-[acyl-carrier-protein] synthase (n-C14:0) | Dodecanoyl-ACP (n-C12:0ACP) + H+ + Malonyl-[acyl-carrier protein] → 3-Oxotetradecanoyl-[acyl-carrier protein] + Acyl carrier protein + CO2 | cytosol | 2.3.1.86 | HMPREF9623_RS07035 [WP_009533203_1] or HMPREF9623_RS09135 [WP_009533599_1] or fabF [WP_009533604_1] | -
3OAR140: 3-oxoacyl-[acyl-carrier-protein] reductase (n-C14:0) | 3-Oxotetradecanoyl-[acyl-carrier protein] + H+ + NADPH ⇌ (R)-3-Hydroxytetradecanoyl-[acyl-carrier protein] + NADP+ | cytosol | 2.3.1.86 | ymfI [WP_009532226_1] or fabG [WP_009533603_1] | -
3HAD140: 3-hydroxyacyl-[acyl-carrier-protein] dehydratase (n-C14:0) | (R)-3-Hydroxytetradecanoyl-[acyl-carrier protein] → H2O + Trans-Tetradec-2-enoyl-[acyl-carrier protein] | cytosol | 4.2.1.59 | fabZ [WP_009533605_1] | -
EAR140x: Enoyl-[acyl-carrier-protein] reductase (NADH) (n-C14:0) | H+ + NADH + Trans-Tetradec-2-enoyl-[acyl-carrier protein] → Myristoyl-ACP (n-C14:0ACP) + NAD+ | cytosol | 2.3.1.- | fabK [WP_009533601_1] | -
3OAS160: 3-oxoacyl-[acyl-carrier-protein] synthase (n-C16:0) | H+ + Malonyl-[acyl-carrier protein] + Myristoyl-ACP (n-C14:0ACP) → 3-Oxohexadecanoyl-[acyl-carrier protein] + Acyl carrier protein + CO2 | cytosol | 2.3.1.86 | HMPREF9623_RS07035 [WP_009533203_1] or HMPREF9623_RS09135 [WP_009533599_1] or fabF [WP_009533604_1] | -
3OAR160: 3-oxoacyl-[acyl-carrier-protein] reductase (n-C16:0) | 3-Oxohexadecanoyl-[acyl-carrier protein] + H+ + NADPH ⇌ R-3-hydroxypalmitoyl-[acyl-carrier protein] + NADP+ | cytosol | 2.3.1.86 | ymfI [WP_009532226_1] or fabG [WP_009533603_1] | -
3HAD160: 3-hydroxyacyl-[acyl-carrier-protein] dehydratase (n-C16:0) | R-3-hydroxypalmitoyl-[acyl-carrier protein] → H2O + Trans-Hexadec-2-enoyl-[acyl-carrier protein] | cytosol | 4.2.1.59 | fabZ [WP_009533605_1] | -
EAR160x: Enoyl-[acyl-carrier-protein] reductase (NADH) (n-C16:0) | H+ + NADH + Trans-Hexadec-2-enoyl-[acyl-carrier protein] → NAD+ + Palmitoyl-ACP (n-C16:0ACP) | cytosol | 1.3.1.9 | fabK [WP_009533601_1] | -
3OAS180: 3-oxoacyl-[acyl-carrier-protein] synthase (n-C18:0) | H+ + Malonyl-[acyl-carrier protein] + Palmitoyl-ACP (n-C16:0ACP) → 3-Oxooctadecanoyl-[acyl-carrier protein] + Acyl carrier protein + CO2 | cytosol | 2.3.1.41 | HMPREF9623_RS07035 [WP_009533203_1] or HMPREF9623_RS09135 [WP_009533599_1] or fabF [WP_009533604_1] | -
3OAR180: 3-oxoacyl-[acyl-carrier-protein] reductase (n-C18:0) | 3-Oxooctadecanoyl-[acyl-carrier protein] + H+ + NADPH ⇌ (R)-3-Hydroxyoctadecanoyl-[acyl-carrier protein] + NADP+ | cytosol | 1.1.1.100 | ymfI [WP_009532226_1] or fabG [WP_009533603_1] | -
3HAD180: 3-hydroxyacyl-[acyl-carrier-protein] dehydratase (n-C18:0) | (R)-3-Hydroxyoctadecanoyl-[acyl-carrier protein] → H2O + Trans-octadec-2-enoyl-[acyl-carrier protein] | cytosol | 4.2.1.61 | fabZ [WP_009533605_1] | -
EAR180x: Enoyl-[acyl-carrier-protein] reductase (NADH) (n-C18:0) | H+ + NADH + Trans-octadec-2-enoyl-[acyl-carrier protein] → NAD+ + Octadecanoyl-ACP (n-C18:0ACP) | cytosol | 1.3.1.9 | fabK [WP_009533601_1] | -
AACPS3: Acyl-[acyl-carrier-protein] synthetase  (n-C16:0) | Acyl carrier protein + ATP + Hexadecanoate (n-C16:0) → AMP + Palmitoyl-ACP (n-C16:0ACP) + Diphosphate | cytosol | 6.2.1.20 | - | -
AACPS5: Acyl-[acyl-carrier-protein] synthetase  (n-C18:1) | Acyl carrier protein + ATP + Octadecenoate (n-C18:1) → AMP + Cis-octadec-11-enoyl-[acyl-carrier protein] (n-C18:1) + Diphosphate | cytosol | - | - | -
AACPS6: Acyl-[acyl-carrier-protein] synthetase  (n-C18:0) | Acyl carrier protein + ATP + Octadecanoate (n-C18:0) → AMP + Octadecanoyl-ACP (n-C18:0ACP) + Diphosphate | cytosol | 6.2.1.20 | - | -
AACPS8: Acyl-[acyl-carrier-protein] synthetase  (n-C10:0) | Acyl carrier protein + ATP + Decanoate (n-C10:0) → AMP + Decanoyl-ACP (n-C10:0ACP) + Diphosphate | cytosol | 6.2.1.20 | - | -
T2DECAI: Trans-2-decenoyl-ACP isomerase | Trans-Dec-2-enoyl-[acyl-carrier protein] ⇌ Cis-dec-3-enoyl-[acyl-carrier protein] (n-C10:1) | cytosol | - | - | -
3OAS121: 3-oxoacyl-[acyl-carrier-protein] synthase (n-C12:1) | Cis-dec-3-enoyl-[acyl-carrier protein] (n-C10:1) + H+ + Malonyl-[acyl-carrier protein] → 3-oxo-cis-dodec-5-enoyl-[acyl-carrier protein] + Acyl carrier protein + CO2 | cytosol | 2.3.1.41 | HMPREF9623_RS07035 [WP_009533203_1] or HMPREF9623_RS09135 [WP_009533599_1] or fabF [WP_009533604_1] | -
3OAR121: 3-oxoacyl-[acyl-carrier-protein] reductase (n-C12:1) | 3-oxo-cis-dodec-5-enoyl-[acyl-carrier protein] + H+ + NADPH → (R)-3-hydroxy-cis-dodec-5-enoyl-[acyl-carrier protein] + NADP+ | cytosol | 1.1.1.100 | ymfI [WP_009532226_1] or fabG [WP_009533603_1] | -
3HAD121: 3-hydroxyacyl-[acyl-carrier-protein] dehydratase (n-C12:1) | (R)-3-hydroxy-cis-dodec-5-enoyl-[acyl-carrier protein] → H2O + Trans-3-cis-5-dodecenoyl-[acyl-carrier protein] | cytosol | 4.2.1.61 | fabZ [WP_009533605_1] | -
EAR121x: Enoyl-[acyl-carrier-protein] reductase (NADH) (n-C12:1) | H+ + NADH + Trans-3-cis-5-dodecenoyl-[acyl-carrier protein] → Cis-dodec-5-enoyl-[acyl-carrier protein] (n-C12:1) + NAD+ | cytosol | 1.3.1.9 | fabK [WP_009533601_1] | -
3OAS141: 3-oxoacyl-[acyl-carrier-protein] synthase (n-C14:1) | Cis-dodec-5-enoyl-[acyl-carrier protein] (n-C12:1) + H+ + Malonyl-[acyl-carrier protein] → 3-oxo-cis-myristol-7-eoyl-[acyl-carrier protein] + Acyl carrier protein + CO2 | cytosol | 2.3.1.41 | HMPREF9623_RS07035 [WP_009533203_1] or HMPREF9623_RS09135 [WP_009533599_1] or fabF [WP_009533604_1] | -
3OAR141: 3-oxoacyl-[acyl-carrier-protein] reductase (n-C14:1) | 3-oxo-cis-myristol-7-eoyl-[acyl-carrier protein] + H+ + NADPH → (R)-3-hydroxy-cis-myristol-7-eoyl-[acyl-carrier protein] + NADP+ | cytosol | 1.1.1.100 | ymfI [WP_009532226_1] or fabG [WP_009533603_1] | -
3HAD141: 3-hydroxyacyl-[acyl-carrier-protein] dehydratase (n-C14:1) | (R)-3-hydroxy-cis-myristol-7-eoyl-[acyl-carrier protein] → H2O + Trans-3-cis-7-myristoleoyl-[acyl-carrier protein] | cytosol | 4.2.1.61 | fabZ [WP_009533605_1] | -
EAR141x: Enoyl-[acyl-carrier-protein] reductase (NADH) (n-C14:1) | H+ + NADH + Trans-3-cis-7-myristoleoyl-[acyl-carrier protein] → NAD+ + Cis-tetradec-7-enoyl-[acyl-carrier protein] (n-C14:1) | cytosol | 1.3.1.9 | fabK [WP_009533601_1] | -
3OAS161: 3-oxoacyl-[acyl-carrier-protein] synthase (n-C16:1) | H+ + Malonyl-[acyl-carrier protein] + Cis-tetradec-7-enoyl-[acyl-carrier protein] (n-C14:1) → 3-oxo-cis-palm-9-eoyl-[acyl-carrier protein] + Acyl carrier protein + CO2 | cytosol | 2.3.1.41 | HMPREF9623_RS07035 [WP_009533203_1] or HMPREF9623_RS09135 [WP_009533599_1] or fabF [WP_009533604_1] | -
3OAR161: 3-oxoacyl-[acyl-carrier-protein] reductase (n-C16:1) | 3-oxo-cis-palm-9-eoyl-[acyl-carrier protein] + H+ + NADPH → (R)-3-hydroxy-cis-palm-9-eoyl-[acyl-carrier protein] + NADP+ | cytosol | 1.1.1.100 | ymfI [WP_009532226_1] or fabG [WP_009533603_1] | -
3HAD161: 3-hydroxyacyl-[acyl-carrier-protein] dehydratase (n-C16:1) | (R)-3-hydroxy-cis-palm-9-eoyl-[acyl-carrier protein] → H2O + Trans-3-cis-9-palmitoleoyl-[acyl-carrier protein] | cytosol | 4.2.1.61 | fabZ [WP_009533605_1] | -
EAR161x: Enoyl-[acyl-carrier-protein] reductase (NADH) (n-C16:1) | H+ + NADH + Trans-3-cis-9-palmitoleoyl-[acyl-carrier protein] → Cis-hexadec-9-enoyl-[acyl-carrier protein] (n-C16:1) + NAD+ | cytosol | 1.3.1.9 | fabK [WP_009533601_1] | -
3OAS181: 3-oxoacyl-[acyl-carrier-protein] synthase (n-C18:1) | H+ + Cis-hexadec-9-enoyl-[acyl-carrier protein] (n-C16:1) + Malonyl-[acyl-carrier protein] → 3-oxo-cis-vacc-11-enoyl-[acyl-carrier protein] + Acyl carrier protein + CO2 | cytosol | 2.3.1.179 | HMPREF9623_RS07035 [WP_009533203_1] or HMPREF9623_RS09135 [WP_009533599_1] or fabF [WP_009533604_1] | -
3OAR181: 3-oxoacyl-[acyl-carrier-protein] reductase (n-C18:1) | 3-oxo-cis-vacc-11-enoyl-[acyl-carrier protein] + H+ + NADPH → (R)-3-hydroxy-cis-vacc-11-enoyl-[acyl-carrier protein] + NADP+ | cytosol | 1.1.1.100 | ymfI [WP_009532226_1] or fabG [WP_009533603_1] | -
3HAD181: 3-hydroxyacyl-[acyl-carrier-protein] dehydratase (n-C18:1) | (R)-3-hydroxy-cis-vacc-11-enoyl-[acyl-carrier protein] → H2O + Trans-3-cis-11-vacceoyl-[acyl-carrier protein] | cytosol | 4.2.1.61 | fabZ [WP_009533605_1] | -
EAR181x: Enoyl-[acyl-carrier-protein] reductase (NADH) (n-C18:1) | H+ + NADH + Trans-3-cis-11-vacceoyl-[acyl-carrier protein] → NAD+ + Cis-octadec-11-enoyl-[acyl-carrier protein] (n-C18:1) | cytosol | 1.3.1.9 | fabK [WP_009533601_1] | -
ALAALAr: D-alanine-D-alanine ligase (reversible) | 2 D-Alanine + ATP ⇌ ADP + D-Alanyl-D-alanine + H+ + Phosphate | cytosol | 6.3.2.4 | HMPREF9623_RS06110 [WP_009533021_1] | -
UGMDDS: UDP-N-acetylmuramoyl-L-alanyl-D-glutamyl-meso-2,6-diaminopimeloyl-D-alanyl-D-alanine synthetase | D-Alanyl-D-alanine + ATP + UDP-N-acetylmuramoyl-L-alanyl-D-gamma-glutamyl-meso-2,6-diaminopimelate → ADP + H+ + Phosphate + UDP-N-acetylmuramoyl-L-alanyl-D-glutamyl-meso-2,6-diaminopimeloyl-D-alanyl-D-alanine | cytosol | 6.3.2.10 | WP_009531980.1 | -
PAPPT3: Phospho-N-acetylmuramoyl-pentapeptide-transferase (meso-2,6-diaminopimelate) | Undecaprenyl phosphate + UDP-N-acetylmuramoyl-L-alanyl-D-glutamyl-meso-2,6-diaminopimeloyl-D-alanyl-D-alanine → Undecaprenyl-diphospho-N-acetylmuramoyl-L-alanyl-D-glutamyl-meso-2,6-diaminopimeloyl-D-alanyl-D-alanine + UMP | cytosol | 2.7.8.13 | mraY [WP_009532501_1] | -
UAGPT3: UDP-N-acetylglucosamine-N-acetylmuramyl-(pentapeptide)pyrophosphoryl-undecaprenol N-acetylglucosamine transferase | UDP-N-acetyl-D-glucosamine + Undecaprenyl-diphospho-N-acetylmuramoyl-L-alanyl-D-glutamyl-meso-2,6-diaminopimeloyl-D-alanyl-D-alanine → H+ + Undecaprenyl-diphospho-N-acetylmuramoyl-(N-acetylglucosamine)-L-ala-D-glu-meso-2,6-diaminopimeloyl-D-ala-D-ala + UDP | cytosol | 2.4.1.227 | HMPREF9623_RS10505 [WP_009533841_1] | -
FACOAE100: Fatty-acid-CoA thioesterase (decanoate) | Decanoyl-CoA (n-C10:0CoA) + H2O → CoA + Decanoate (n-C10:0) + H+ | cytosol | 3.1.2.2 | - | -
FACOAE140: Fatty-acid-CoA thioesterase (tetradecanoate) | H2O + Tetradecanoyl-CoA (n-C14:0CoA) → CoA + H+ + Tetradecanoate (n-C14:0) | cytosol | 3.1.2.2 | - | -
FACOAE181: Fatty-acid-CoA thioesterase (octadecenoate) | H2O + Octadecenoyl-CoA (n-C18:1CoA) → CoA + H+ + Octadecenoate (n-C18:1) | cytosol | - | - | -
FACOAL120t2pp: Fatty-acid-CoA ligase (dodecanoate transport via vectoral Co-A coupling) | ATP [cytosol] + CoA [cytosol] + Dodecanoate (n-C12:0) [periplasm] + H+ [periplasm] → AMP [cytosol] + Dodecanoyl-CoA (n-C12:0CoA) [cytosol] + H+ [cytosol] + Diphosphate [cytosol] | several | - | - | -
FACOAL141t2pp: Fatty-acid-CoA ligase (tetradecenoate transport via vectoral Co-A coupling) | ATP [cytosol] + CoA [cytosol] + H+ [periplasm] + Tetradecenoate (n-C14:1) [periplasm] → AMP [cytosol] + H+ [cytosol] + Diphosphate [cytosol] + Tetradecenoyl-CoA (n-C14:1CoA) [cytosol] | several | - | - | -
FACOAL161t2pp: Fatty-acid-CoA ligase (hexadecenoate transport via vectoral Co-A coupling) | ATP [cytosol] + CoA [cytosol] + H+ [periplasm] + Hexadecenoate (n-C16:1) [periplasm] → AMP [cytosol] + H+ [cytosol] + Hexadecenoyl-CoA (n-C16:1CoA) [cytosol] + Diphosphate [cytosol] | several | - | - | -
FACOAE161: Fatty-acid-CoA thioesterase (hexadecenoate) | H2O + Hexadecenoyl-CoA (n-C16:1CoA) → CoA + H+ + Hexadecenoate (n-C16:1) | cytosol | - | - | -
FACOAL180t2pp: Fatty-acid-CoA ligase (octadecanoate transport via vectoral Co-A coupling) | ATP [cytosol] + CoA [cytosol] + H+ [periplasm] + Octadecanoate (n-C18:0) [periplasm] → AMP [cytosol] + H+ [cytosol] + Diphosphate [cytosol] + Stearoyl-CoA (n-C18:0CoA) [cytosol] | several | - | - | -
G1PACT: Glucosamine-1-phosphate N-acetyltransferase | Acetyl-CoA + D-Glucosamine 1-phosphate → N-Acetyl-D-glucosamine 1-phosphate + CoA + H+ | cytosol | 2.3.1.157 | HMPREF9623_RS06195 [WP_009533038_1] or HMPREF9623_RS09450 [WP_009533661_1] | -
UAGDP: UDP-N-acetylglucosamine diphosphorylase | N-Acetyl-D-glucosamine 1-phosphate + H+ + UTP → Diphosphate + UDP-N-acetyl-D-glucosamine | cytosol | 2.7.7.23 | HMPREF9623_RS06195 [WP_009533038_1] or HMPREF9623_RS09450 [WP_009533661_1] | -
UAGCVT: UDP-N-acetylglucosamine 1-carboxyvinyltransferase | Phosphoenolpyruvate + UDP-N-acetyl-D-glucosamine → Phosphate + UDP-N-acetyl-3-O-(1-carboxyvinyl)-D-glucosamine | cytosol | 2.5.1.7 | HMPREF9623_RS08290 [WP_009533454_1] | -
UAPGR: UDP-N-acetylenolpyruvoylglucosamine reductase | H+ + NADPH + UDP-N-acetyl-3-O-(1-carboxyvinyl)-D-glucosamine → NADP+ + UDP-N-acetylmuramate | cytosol | 1.3.1.98 | murB [WP_009533505_1] | -
UAMAS: UDP-N-acetylmuramoyl-L-alanine synthetase | L-Alanine + ATP + UDP-N-acetylmuramate → ADP + H+ + Phosphate + UDP-N-acetylmuramoyl-L-alanine | cytosol | 6.3.2.8 | murC [WP_009532874_1] | -
UAMAGS: UDP-N-acetylmuramoyl-L-alanyl-D-glutamate synthetase | ATP + D-Glutamate + UDP-N-acetylmuramoyl-L-alanine → ADP + H+ + Phosphate + UDP-N-acetylmuramoyl-L-alanyl-D-glutamate | cytosol | 6.3.2.9 | murD [WP_040799479_1] | -
UAAGDS: UDP-N-acetylmuramoyl-L-alanyl-D-glutamyl-meso-2,6-diaminopimelate synthetase | Meso-2,6-Diaminoheptanedioate + ATP + UDP-N-acetylmuramoyl-L-alanyl-D-glutamate → ADP + H+ + Phosphate + UDP-N-acetylmuramoyl-L-alanyl-D-gamma-glutamyl-meso-2,6-diaminopimelate | cytosol | 6.3.2.13 | HMPREF9623_RS00770 [WP_009531979_1] | -
G1PCTYT: Alpha-D-glucose cytidylyltransferase | CTP + D-Glucose 1-phosphate + H+ ⇌ Diphosphate + CDP-glucose | cytosol | 2.7.7.33 | rfbF [WP_009532580_1] | -
CDPGLC46DH: CDP glucose 4 6 dehydratase | CDP-glucose → H2O + CDP-4-dehydro-6-deoxy-D-glucose | cytosol | 4.2.1.45 | - | -
CDP4D6DGLCRx: CDP 4 dehydro 6 deoxyglucose reductase | H+ + NADH + CDP-4-dehydro-6-deoxy-D-glucose → H2O + NAD+ + CDP-4-dehydro-3-6-dideoxy-D-glucose | cytosol | - | - | -
CDPABEQS: CDP abequose synthase | H+ + NADH + CDP-4-dehydro-3-6-dideoxy-D-glucose → NAD+ + CDP-abequose | cytosol | - | - | -
G1PTT: Glucose-1-phosphate thymidylyltransferase | DTTP + D-Glucose 1-phosphate + H+ → DTDPglucose + Diphosphate | cytosol | 2.7.7.24 | rfbF [WP_009532580_1] or rfbA [WP_009532984_1] | -
TDPGDH: DTDPglucose 4,6-dehydratase | DTDPglucose → DTDP-4-dehydro-6-deoxy-D-glucose + H2O | cytosol | 4.2.1.46 | rfbB [WP_009532985_1] or HMPREF9623_RS06450 [WP_009533089_1] or WP_009533105.1 | -
TDPDRE: DTDP-4-dehydrorhamnose 3,5-epimerase | DTDP-4-dehydro-6-deoxy-D-glucose → DTDP-4-dehydro-6-deoxy-L-mannose | cytosol | 5.1.3.13 | rfbC [WP_009533112_1] | -
TDPDRR: DTDP-4-dehydrorhamnose reductase | DTDP-4-dehydro-6-deoxy-L-mannose + H+ + NADPH → DTDP-L-rhamnose + NADP+ | cytosol | 1.1.1.133 | rfbD [WP_009532986_1] | -
GF6PTA: Glutamine-fructose-6-phosphate transaminase | D-Fructose 6-phosphate + L-Glutamine → D-Glucosamine 6-phosphate + L-Glutamate | cytosol | 2.6.1.16 | glmS [WP_009533272_1] | -
PGAMT: Phosphoglucosamine mutase | D-Glucosamine 1-phosphate ⇌ D-Glucosamine 6-phosphate | cytosol | 5.4.2.10 | glmM [WP_009532987_1] | -
GLUR: Glutamate racemase | D-Glutamate ⇌ L-Glutamate | cytosol | 5.1.1.3 | WP_040799977.1 | -
MAN1PT2: Mannose-1-phosphate guanylyltransferase (GDP) | GDP + H+ + D-Mannose 1-phosphate → GDP-D-mannose + Phosphate | cytosol | 2.7.7.22 | HMPREF9623_RS04190 [WP_009532650_1] | -
MDDCP5ex: Murein D,D-carboxypeptidase (murein5p3p) (periplasm) | H2O + Two linked disacharide pentapeptide and tripeptide murein units (uncrosslinked, middle of chain) → D-Alanine + Two linked disacharide tetrapeptide and tripeptide murein units (uncrosslinked, middle of chain) | extracellular space | 3.4.16.4 | HMPREF9623_RS05645 [WP_009532939_1] | -
MPTGex: Murein polymerizing transglycosylase | 2 Undecaprenyl-diphospho-N-acetylmuramoyl-(N-acetylglucosamine)-L-ala-D-glu-meso-2,6-diaminopimeloyl-D-ala-D-ala → 2 H+ + Two linked disacharide pentapeptide murein units (uncrosslinked, middle of chain) + 2 Undecaprenyl diphosphate | extracellular space | - | HMPREF9623_RS06655 [WP_009533128_1] | -
MCTP1Aex: Murein crosslinking transpeptidase 1A:(A2pm->D-ala) (periplasm) | Two linked disacharide pentapeptide murein units (uncrosslinked, middle of chain) → D-Alanine + Two disacharide linked murein units, pentapeptide crosslinked tetrapeptide (A2pm->D-ala) (middle of chain) | extracellular space | - | HMPREF9623_RS06655 [WP_009533128_1] | -
MDDCP1ex: Murein D,D-carboxypeptidase (murein5px4p) (periplasm) | H2O + Two disacharide linked murein units, pentapeptide crosslinked tetrapeptide (A2pm->D-ala) (middle of chain) → D-Alanine + Two disacharide linked murein units, tetrapeptide corsslinked tetrapeptide (A2pm->D-ala) (middle of chain) | extracellular space | 3.4.16.4 | HMPREF9623_RS05645 [WP_009532939_1] | -
MCTP1Bex: Murein crosslinking transpeptidase 1B:(A2pm->A2pm) (periplasm) | Two linked disacharide pentapeptide murein units (uncrosslinked, middle of chain) → D-Alanyl-D-alanine + Two disacharide linked murein units, pentapeptide corsslinked tripeptide (A2pm->A2pm) (middle of chain) | extracellular space | - | HMPREF9623_RS06655 [WP_009533128_1] | -
MDDCP3ex: Murein D,D-carboxypeptidase (murein5p5p) (periplasm) | H2O + Two linked disacharide pentapeptide murein units (uncrosslinked, middle of chain) → D-Alanine + Two linked disacharide pentapeptide and tetrapeptide murein units (uncrosslinked, middle of chain) | extracellular space | 3.4.16.4 | HMPREF9623_RS05645 [WP_009532939_1] | -
MDDCP4ex: Murein D,D-carboxypeptidase (murein5p4p) (periplasm) | H2O + Two linked disacharide pentapeptide and tetrapeptide murein units (uncrosslinked, middle of chain) → D-Alanine + Two linked disacharide tetrapeptide murein units (uncrosslinked, middle of chain) | extracellular space | 3.4.16.4 | HMPREF9623_RS05645 [WP_009532939_1] | -
MPTG2ex: Murein polymerizing transglycosylase 2 (three linked units) | Two linked disacharide pentapeptide murein units (uncrosslinked, middle of chain) + Undecaprenyl-diphospho-N-acetylmuramoyl-(N-acetylglucosamine)-L-ala-D-glu-meso-2,6-diaminopimeloyl-D-ala-D-ala → H+ + Three linked disacharide pentapeptide murein units (uncrosslinked, middle of chain) + Undecaprenyl diphosphate | extracellular space | - | HMPREF9623_RS06655 [WP_009533128_1] | -
MCTP2Aex: Murein crosslinking transpeptidase 1A:(A2pm->D-ala) (periplasm) | Three linked disacharide pentapeptide murein units (uncrosslinked, middle of chain) → 2 D-Alanine + Three disacharide linked murein units (pentapeptide crosslinked tetrapeptide (A2pm->D-ala) tetrapeptide corsslinked tetrapeptide (A2pm->D-ala)) (middle of chain) | extracellular space | - | HMPREF9623_RS06655 [WP_009533128_1] | -
MDDCP2ex: Murein D,D-carboxypeptidase (murein5px4px4p) (periplasm) | H2O + Three disacharide linked murein units (pentapeptide crosslinked tetrapeptide (A2pm->D-ala) tetrapeptide corsslinked tetrapeptide (A2pm->D-ala)) (middle of chain) → D-Alanine + Three disacharide linked murein units (tetrapeptide crosslinked tetrapeptide (A2pm->D-ala) & tetrapeptide corsslinked tetrapeptide (A2pm->D-ala)) (middle of chain) | extracellular space | 3.4.16.4 | HMPREF9623_RS05645 [WP_009532939_1] | -
UDCPDPex: Undecaprenyl-diphosphatase (periplasm) | H2O + Undecaprenyl diphosphate → H+ + Phosphate + Undecaprenyl phosphate | extracellular space | - | HMPREF9623_RS08240 [WP_009533444_1] | -
OACT: O-antigen Acetyl-Transferase | Acetyl-CoA + Undecaprenyl diphosphate galactose-rhamnose-mannose-abequose → CoA + Undecaprenyl diphosphate galactose-rhamnose-mannose-abequose-acetyl | cytosol | - | - | -
UDCPDP: Undecaprenyl-diphosphatase | H2O + Undecaprenyl diphosphate → H+ + Phosphate + Undecaprenyl phosphate | cytosol | - | HMPREF9623_RS08240 [WP_009533444_1] | -